blankName (emilpaulitz/PCM): Biotin metabolism
Organism: Synechocystis sp. PCC 6803
3 reactions and 3 genes.

reaction | equation | compartment | EC | gene rule | PMID
AOXSr: 8-amino-7-oxononanoate synthase | L-Alanine + H+ + 6-Carboxyhexanoyl-CoA ⇌ 8-Amino-7-oxononanoate + CO2 + CoA | cytosol | 2.3.1.47 | slr0917 | -
DBTSi: dethiobiotin synthase | ATP + CO2 + 7,8-Diaminononanoate → ADP + Dethiobiotin + 3 H+ + Orthophosphate | cytosol | 6.3.3.3 | slr0523 | -
BTS4: Biotin synthase | S-Adenosyl-L-methionine + Dethiobiotin + Sulfur donor ⇌ Biotin + 5''-Deoxyadenosine + H+ + L-Methionine | cytosol | 2.8.1.6 | slr1364 | -

Genes: slr0917, slr1364, slr0523